Methionine Metabolism in Helicobacter canis NCTC 12740
Subsystem of EMBL GEMs Helicobacter canis NCTC 12740, a genome-scale metabolic model of Helicobacter canis NCTC 12740. It holds 19 reactions and 11 genes.
The model file names no subsystems; reactions are grouped by the subsystem or pathway that their identifiers have in BiGG, VMH, KEGG or MetaCyc, so a group may be only a fragment of its pathway.

1. Homoserine O trans acetylase (HSERTA), EC 2.3.1.31
   Acetyl-CoA + L-Homoserine <-> CoA + O Acetyl L homoserine  (cytosol)
   Genes: WP_023930598.1 or WP_023930599.1

2. O acetylhomoserine  thiol  lyase (AHSERL2), EC 2.5.1.49
   Hydrogen sulfide + O Acetyl L homoserine -> Acetate + H+ + L-Homocysteine  (cytosol)
   Genes: WP_023930599.1

3. Cystathionine beta synthase (CYSTS), EC 4.2.1.22
   L-Homocysteine + L-Serine -> L-Cystathionine + H2O  (cytosol)
   Genes: WP_023930541.1

4. Cystathionine g lyase (CYSTGL), EC 4.4.1.1
   L-Cystathionine + H2O -> 2-Oxobutanoate + L-Cysteine + Ammonium  (cytosol)
   Genes: WP_023930542.1

5. O-succinylhomoserine lyase (L-cysteine) (SHSL1), EC 2.5.1.48
   L-Cysteine + O-Succinyl-L-homoserine -> L-Cystathionine + H+ + Succinate  (cytosol)
   Genes: WP_023930599.1

6. Cystathionine b-lyase (CYSTL), EC 4.4.1.8
   L-Cystathionine + H2O -> L-Homocysteine + Ammonium + Pyruvate  (cytosol)
   Genes: WP_023930599.1

7. Homocysteine S-methyltransferase (HCYSMT), EC 2.1.1.10
   S-Adenosyl-L-methionine + L-Homocysteine -> S-Adenosyl-L-homocysteine + H+ + L-Methionine  (cytosol)
   Genes: WP_023930895.1

8. S-adenosylhomocysteine nucleosidase (AHCYSNS), EC 3.2.2.9
   S-Adenosyl-L-homocysteine + H2O -> Adenine + S-Ribosyl-L-homocysteine  (cytosol)
   Genes: WP_023929865.1

9. S-ribosylhomocysteine cleavage enzyme (RHCCE), EC 4.4.1.21
   S-Ribosyl-L-homocysteine -> 4,5-dihydroxy-2,3-pentanedione + L-Homocysteine  (cytosol)
   Genes: WP_023929903.1

10. 4,5-dihydroxy-2,3-pentanedione cyclization (spontaneous) (DHPTDCs)
   4,5-dihydroxy-2,3-pentanedione -> H2O + 4-hydroxy-5-methyl-3(2H)-furanone  (cytosol)
   Genes: none (spontaneous)

11. Methionine synthase (METS), EC 2.1.1.13
   5-Methyltetrahydrofolate + L-Homocysteine -> H+ + L-Methionine + 5,6,7,8-Tetrahydrofolate  (cytosol)
   Genes: WP_023930896.1

12. Methionine adenosyltransferase (METAT), EC 2.5.1.6
   ATP + H2O + L-Methionine -> S-Adenosyl-L-methionine + Phosphate + Diphosphate  (cytosol)
   Genes: WP_023930897.1

13. Methionine oxidation (spontaneous) (METOX1s)
   Hydrogen peroxide + L-Methionine -> H2O + L-Methionine Sulfoxide  (cytosol)
   Genes: none (spontaneous)

14. L-methionine-S-oxide reductase (METSOXR1), EC 1.8.4.14
   L-Methionine Sulfoxide + Reduced thioredoxin -> H2O + L-Methionine + Oxidized thioredoxin  (cytosol)
   Genes: WP_023929436.1

15. Methionine oxidation 2 (spontaneous) (METOX2s)
   Hydrogen peroxide + L-Methionine -> H2O + L-methionine-R-sulfoxide  (cytosol)
   Genes: none (spontaneous)

16. L-methionine-R-sulfoxide reductase (METSOXR2), EC 1.8.4.14
   L-methionine-R-sulfoxide + Reduced thioredoxin -> H2O + L-Methionine + Oxidized thioredoxin  (cytosol)
   Genes: WP_034578252.1

17. METS (METS_1), EC 2.1.1.13
   5-Methyltetrahydrofolate + L-Homocysteine -> L-Methionine + 5,6,7,8-Tetrahydrofolate  (cytosol)
   Genes: WP_023930896.1

18. Homoserine O-succinyltransferase (HSST), EC 2.3.1.46
   L-Homoserine + Succinyl-CoA -> CoA + O-Succinyl-L-homoserine  (cytosol)
   Genes: WP_023930598.1

19. O-succinylhomoserine lyase (H2S) (SHSL2r), EC 2.5.1.48
   Hydrogen sulfide + O-Succinyl-L-homoserine -> H+ + L-Homocysteine + Succinate  (cytosol)
   Genes: WP_023930599.1

Genes: WP_023929865.1, WP_023930599.1, WP_023930542.1, WP_023930541.1, WP_023930895.1, WP_023930598.1, WP_023930897.1, WP_023930896.1, WP_023929436.1, WP_034578252.1, WP_023929903.1